TRUNC_070 (petemeng/metagenomics-best-practices), a genome-scale metabolic model of an organism or community that the file does not name: subsystems with one or two reactions (part 1 of 3)

pyruvate fermentation to acetoin III
- Pyruvate + H+ + TPP -> CO2 + 2-Hydroxyethyl-ThPP in the cytosol. pyruvate:thiamin diphosphate acetaldehydetransferase (decarboxylating) (EC 2.2.1.6), encoded by TRUNC_070__k141_10972_20 and TRUNC_070__k141_10972_21.
- H+ + 4MOP -> CO2 + 3-Methylbutanal in the cytosol. 4-Methyl-2-oxopentanoate decarboxylase (EC 4.1.1.72), no gene assigned.

homospermidine biosynthesis II
- 2 Putrescine <-> NH3 + Homospermidine in the cytosol. Putrescine:putrescine 4-aminobutyltransferase (ammonia-forming) (EC 2.5.1.44), encoded by TRUNC_070__k141_50134_24.
- Putrescine + Spermidine <-> Homospermidine + 1,3-Propanediamine in the cytosol. Spermidine:putrescine 4-aminobutyltransferase (propane-1,3-diamine-forming) (EC 2.5.1.44), encoded by TRUNC_070__k141_50134_24.

tetrapyrrole biosynthesis II (from glycine)
- 2 5-Aminolevulinate -> H+ + 2 H2O + Porphobilinogen in the cytosol. 5-aminolevulinate hydro-lyase (adding 5-aminolevulinate and cyclizing; porphobilinogen-forming) (EC 4.2.1.24), encoded by TRUNC_070__k141_17028_13.
- H2O + 4 Porphobilinogen -> 4 NH3 + Hydroxymethylbilane in the cytosol. porphobilinogen:(4-[2-carboxyethyl]-3-[carboxymethyl]pyrrol-2-yl)methyltransferase (hydrolysing) (EC 2.5.1.61), encoded by TRUNC_070__k141_21507_120.

BACTERIOFERRITIN-PWY
- 4 H+ + O2 + 4 Fe2+ -> 2 H2O + 4 fe3 in the cytosol. Fe(II):oxygen oxidoreductase (EC 1.16.3.1), encoded by TRUNC_070__k141_16170_33.

dipyrromethane cofactor biosynthesis
- H2O + 4 Porphobilinogen -> 4 NH3 + Hydroxymethylbilane in the cytosol. porphobilinogen:(4-[2-carboxyethyl]-3-[carboxymethyl]pyrrol-2-yl)methyltransferase (hydrolysing) (EC 2.5.1.61), encoded by TRUNC_070__k141_21507_120.

NA-F0F1ATPSYN
- H2O + ATP -> H+ + ADP + Phosphate in the cytosol. ATP phosphohydrolase (protein-secreting) (EC 7.1.2.2), encoded by TRUNC_070__k141_33473_16 or TRUNC_070__k141_21507_134.
- H+ [cytosol] + ADP [cytosol] + Phosphate [cytosol] + 4 Na+ [extracellular space] -> H2O [cytosol] + ATP [cytosol] + 4 Na+ [cytosol]. Na+ F1FO ATP synthase (EC 7.2.2.1), encoded by TRUNC_070__k141_33473_16.

PI-ABC-TRANS
- H2O + ATP -> H+ + ADP + Phosphate in the cytosol. ATP phosphohydrolase (protein-secreting) (EC 7.1.2.2), encoded by TRUNC_070__k141_33473_16 or TRUNC_070__k141_21507_134.
- H2O [cytosol] + ATP [cytosol] + Phosphate [extracellular space] -> H+ [cytosol] + ADP [cytosol] + 2 Phosphate [cytosol]. phosphate-transporting ATPase (EC 3.6.3.27, 3.A.1.7.-, 7.3.2.1), encoded by TRUNC_070__k141_21924_20 or TRUNC_070__k141_55353_13.

arsenate detoxification III (mycothiol)
- H2O + ATP -> H+ + ADP + Phosphate in the cytosol. ATP phosphohydrolase (protein-secreting) (EC 7.1.2.2), encoded by TRUNC_070__k141_33473_16 or TRUNC_070__k141_21507_134.

arsenate detoxification II
- H2O + ATP -> H+ + ADP + Phosphate in the cytosol. ATP phosphohydrolase (protein-secreting) (EC 7.1.2.2), encoded by TRUNC_070__k141_33473_16 or TRUNC_070__k141_21507_134.

molybdenum cofactor biosynthesis
- H2O + ATP -> H+ + ADP + Phosphate in the cytosol. ATP phosphohydrolase (protein-secreting) (EC 7.1.2.2), encoded by TRUNC_070__k141_33473_16 or TRUNC_070__k141_21507_134.
- H2O [cytosol] + ATP [cytosol] + Molybdate [extracellular space] -> H+ [cytosol] + ADP [cytosol] + Phosphate [cytosol] + Molybdate [cytosol]. ATP phosphohydrolase (molybdate-importing) (EC 3.6.3.29, 3.A.1.8.-), no gene assigned.

roxarsone degradation I
- H2O + ATP -> H+ + ADP + Phosphate in the cytosol. ATP phosphohydrolase (protein-secreting) (EC 7.1.2.2), encoded by TRUNC_070__k141_33473_16 or TRUNC_070__k141_21507_134.

arsenate detoxification I
- H2O + ATP -> H+ + ADP + Phosphate in the cytosol. ATP phosphohydrolase (protein-secreting) (EC 7.1.2.2), encoded by TRUNC_070__k141_33473_16 or TRUNC_070__k141_21507_134.
- H2O [cytosol] + ATP [cytosol] + Phosphate [extracellular space] -> H+ [cytosol] + ADP [cytosol] + 2 Phosphate [cytosol]. phosphate-transporting ATPase (EC 3.6.3.27, 3.A.1.7.-, 7.3.2.1), encoded by TRUNC_070__k141_21924_20 or TRUNC_070__k141_55353_13.

PWY-8421
- H2O + ATP -> H+ + ADP + Phosphate in the cytosol. ATP phosphohydrolase (protein-secreting) (EC 7.1.2.2), encoded by TRUNC_070__k141_33473_16 or TRUNC_070__k141_21507_134.

PWY-8422
- H2O + ATP -> H+ + ADP + Phosphate in the cytosol. ATP phosphohydrolase (protein-secreting) (EC 7.1.2.2), encoded by TRUNC_070__k141_33473_16 or TRUNC_070__k141_21507_134.

PWY-8423
- H2O + ATP -> H+ + ADP + Phosphate in the cytosol. ATP phosphohydrolase (protein-secreting) (EC 7.1.2.2), encoded by TRUNC_070__k141_33473_16 or TRUNC_070__k141_21507_134.

PWY2B4Q-9
- H2O + ATP -> H+ + ADP + Phosphate in the cytosol. ATP phosphohydrolase (protein-secreting) (EC 7.1.2.2), encoded by TRUNC_070__k141_33473_16 or TRUNC_070__k141_21507_134.

NAD salvage pathway II (PNC IV cycle)
- H2O + NAD -> 2 H+ + AMP + Nicotinamide ribonucleotide in the cytosol. NAD+ phosphohydrolase (EC 3.6.1.23, 3.6.1.9), encoded by TRUNC_070__k141_31077_42 or TRUNC_070__k141_50134_60.
- H2O + Deamido-NAD -> 2 H+ + AMP + Nicotinate ribonucleotide in the cytosol. Deamino-NAD+ nucleotidohydrolase (EC 3.6.1.23, 3.6.1.9), encoded by TRUNC_070__k141_31077_42 or TRUNC_070__k141_50134_60.

NAD salvage pathway I (PNC VI cycle)
- H2O + NAD -> 2 H+ + AMP + Nicotinamide ribonucleotide in the cytosol. NAD+ phosphohydrolase (EC 3.6.1.23, 3.6.1.9), encoded by TRUNC_070__k141_31077_42 or TRUNC_070__k141_50134_60.
- H2O + Deamido-NAD -> 2 H+ + AMP + Nicotinate ribonucleotide in the cytosol. Deamino-NAD+ nucleotidohydrolase (EC 3.6.1.23, 3.6.1.9), encoded by TRUNC_070__k141_31077_42 or TRUNC_070__k141_50134_60.

guadinomine B biosynthesis
- CO2 + H2O + NH3 + 2 ATP -> 3 H+ + 2 ADP + Phosphate + Carbamoylphosphate in the cytosol. Carbon-dioxide:ammonia ligase (ADP-forming,carbamate-phosphorylating) (EC 6.3.4.16), encoded by TRUNC_070__k141_45374_31.

flavin biosynthesis IV (mammalian)
- ATP + Riboflavin -> H+ + ADP + FMN in the cytosol. ATP:riboflavin 5'-phosphotransferase (EC 2.7.1.26), encoded by TRUNC_070__k141_40894_28.
- ATP + FMN <-> PPi + FAD in the cytosol. ATP:FMN adenylyltransferase (EC 2.7.7.2), encoded by TRUNC_070__k141_40894_28.

S-adenosyl-L-methionine biosynthesis
- H2O + ATP + L-Methionine -> H+ + Phosphate + PPi + S-Adenosyl-L-methionine in the cytosol. ATP:L-methionine S-adenosyltransferase (EC 2.5.1.6), encoded by TRUNC_070__k141_21507_51.
- H2O + ATP + Selenomethionine -> H+ + Phosphate + PPi + Se-Adenosylselenomethionine in the cytosol. ATP:L-selenomethione S-adenosyltransferase (EC 2.5.1.6), encoded by TRUNC_070__k141_21507_51.

adenine and adenosine salvage II
- PRPP + Adenine -> H+ + AMP + PPi in the cytosol. AMP:diphosphate phospho-D-ribosyltransferase (EC 2.4.2.8), no gene assigned.
- PRPP + Guanine -> H+ + PPi + GMP in the cytosol. GMP:diphosphate 5-phospho-alpha-D-ribosyltransferase (EC 2.4.2.8), no gene assigned.

(aminomethyl)phosphonate degradation
- PRPP + Adenine -> H+ + AMP + PPi in the cytosol. AMP:diphosphate phospho-D-ribosyltransferase (EC 2.4.2.8), no gene assigned.
- PRPP + Guanine -> H+ + PPi + GMP in the cytosol. GMP:diphosphate 5-phospho-alpha-D-ribosyltransferase (EC 2.4.2.8), no gene assigned.

glyphosate degradation III
- PRPP + Adenine -> H+ + AMP + PPi in the cytosol. AMP:diphosphate phospho-D-ribosyltransferase (EC 2.4.2.8), no gene assigned.
- PRPP + Guanine -> H+ + PPi + GMP in the cytosol. GMP:diphosphate 5-phospho-alpha-D-ribosyltransferase (EC 2.4.2.8), no gene assigned.

methylglyoxal degradation VII
- H2O + NAD + 2-Oxopropanal -> Pyruvate + 2 H+ + NADH in the cytosol. Pyruvaldehyde:NAD+ oxidoreductase (EC 1.2.1.22), encoded by TRUNC_070__k141_48685_4.

L-rhamnose degradation II
- H2O + NAD + 2-Oxopropanal -> Pyruvate + 2 H+ + NADH in the cytosol. Pyruvaldehyde:NAD+ oxidoreductase (EC 1.2.1.22), encoded by TRUNC_070__k141_48685_4.
- H2O + NAD + L-Lactaldehyde -> 2 H+ + NADH + L-Lactate in the cytosol. (S)-lactaldehyde:NAD+ oxidoreductase (EC 1.2.1.22), encoded by TRUNC_070__k141_48685_4.

L-lactaldehyde degradation (aerobic)
- H2O + NAD + 2-Oxopropanal -> Pyruvate + 2 H+ + NADH in the cytosol. Pyruvaldehyde:NAD+ oxidoreductase (EC 1.2.1.22), encoded by TRUNC_070__k141_48685_4.
- H2O + NAD + L-Lactaldehyde -> 2 H+ + NADH + L-Lactate in the cytosol. (S)-lactaldehyde:NAD+ oxidoreductase (EC 1.2.1.22), encoded by TRUNC_070__k141_48685_4.

pyruvate fermentation to acetate II
- Pyruvate + NAD + CoA -> CO2 + NADH + Acetyl-CoA in the cytosol. pyruvate:NAD+ 2-oxidoreductase (CoA-acetylating) (EC 1.8.1.4), encoded by TRUNC_070__k141_31077_37.
- Phosphate + Acetyl-CoA <-> CoA + Acetylphosphate in the cytosol. acetyl-CoA:phosphate acetyltransferase (EC 2.3.1.8), encoded by TRUNC_070__k141_55353_42.

L-serine degradation
- L-Serine -> Pyruvate + NH3 in the cytosol. L-serine ammonia-lyase (EC 4.3.1.19), encoded by TRUNC_070__k141_21507_9.
- H2O + 2-iminiopropanoate -> Pyruvate + NH3 in the cytosol. 2-iminopropanoate deaminase (EC 3.5.99.10), no gene assigned.

sulfoacetaldehyde degradation I
- Phosphate + Acetyl-CoA <-> CoA + Acetylphosphate in the cytosol. acetyl-CoA:phosphate acetyltransferase (EC 2.3.1.8), encoded by TRUNC_070__k141_55353_42.
- Phosphate + Sulfoacetaldehyde -> Acetylphosphate + Sulfite in the cytosol. acetyl-phosphate:sulfite S-acetyltransferase (acyl-phosphate hydrolysing, 2-oxoethyl-forming) (EC 2.3.3.15), encoded by TRUNC_070__k141_10972_20.

sulfolactate degradation II
- Phosphate + Acetyl-CoA <-> CoA + Acetylphosphate in the cytosol. acetyl-CoA:phosphate acetyltransferase (EC 2.3.1.8), encoded by TRUNC_070__k141_55353_42.
- Phosphate + Sulfoacetaldehyde -> Acetylphosphate + Sulfite in the cytosol. acetyl-phosphate:sulfite S-acetyltransferase (acyl-phosphate hydrolysing, 2-oxoethyl-forming) (EC 2.3.3.15), encoded by TRUNC_070__k141_10972_20.

lactate fermentation to acetate, CO2 and hydrogen (Desulfovibrionales)
- Phosphate + Acetyl-CoA <-> CoA + Acetylphosphate in the cytosol. acetyl-CoA:phosphate acetyltransferase (EC 2.3.1.8), encoded by TRUNC_070__k141_55353_42.
- D-Lactate + 2 Ferricytochrome c-553 <-> Pyruvate + 2 Ferrocytochrome c-553 in the cytosol. (R)-Lactate:ferricytochrome-c-553 2-oxidoreductase (EC 1.1.2.5), encoded by TRUNC_070__k141_21507_35.

acetate and ATP formation from acetyl-CoA I
- Phosphate + Acetyl-CoA <-> CoA + Acetylphosphate in the cytosol. acetyl-CoA:phosphate acetyltransferase (EC 2.3.1.8), encoded by TRUNC_070__k141_55353_42.

trans-4-hydroxy-L-proline degradation II
- H2O + NADP + 2,5-Dioxopentanoate <-> 2 H+ + NADPH + 2-Oxoglutarate in the cytosol. 2,5-dioxopentanoate:NADP+ 5-oxidoreductase (EC 1.2.1.3), encoded by TRUNC_070__k141_48685_4.

L-arabinose degradation III
- H2O + NADP + 2,5-Dioxopentanoate <-> 2 H+ + NADPH + 2-Oxoglutarate in the cytosol. 2,5-dioxopentanoate:NADP+ 5-oxidoreductase (EC 1.2.1.3), encoded by TRUNC_070__k141_48685_4.
- L-Arabinonate -> H2O + 2-Dehydro-3-deoxy-L-pentonate in the cytosol. L-Arabinonate hydro-lyase (EC 4.2.1.25), encoded by TRUNC_070__k141_20443_144.

D-galacturonate degradation II
- H2O + NADP + 2,5-Dioxopentanoate <-> 2 H+ + NADPH + 2-Oxoglutarate in the cytosol. 2,5-dioxopentanoate:NADP+ 5-oxidoreductase (EC 1.2.1.3), encoded by TRUNC_070__k141_48685_4.

D-galactarate degradation II
- H2O + NADP + 2,5-Dioxopentanoate <-> 2 H+ + NADPH + 2-Oxoglutarate in the cytosol. 2,5-dioxopentanoate:NADP+ 5-oxidoreductase (EC 1.2.1.3), encoded by TRUNC_070__k141_48685_4.

D-glucarate degradation II
- H2O + NADP + 2,5-Dioxopentanoate <-> 2 H+ + NADPH + 2-Oxoglutarate in the cytosol. 2,5-dioxopentanoate:NADP+ 5-oxidoreductase (EC 1.2.1.3), encoded by TRUNC_070__k141_48685_4.

D-glucuronate degradation II
- H2O + NADP + 2,5-Dioxopentanoate <-> 2 H+ + NADPH + 2-Oxoglutarate in the cytosol. 2,5-dioxopentanoate:NADP+ 5-oxidoreductase (EC 1.2.1.3), encoded by TRUNC_070__k141_48685_4.

L-lyxonate degradation
- H2O + NADP + 2,5-Dioxopentanoate <-> 2 H+ + NADPH + 2-Oxoglutarate in the cytosol. 2,5-dioxopentanoate:NADP+ 5-oxidoreductase (EC 1.2.1.3), encoded by TRUNC_070__k141_48685_4.

D-xylose degradation V
- H2O + NADP + 2,5-Dioxopentanoate <-> 2 H+ + NADPH + 2-Oxoglutarate in the cytosol. 2,5-dioxopentanoate:NADP+ 5-oxidoreductase (EC 1.2.1.3), encoded by TRUNC_070__k141_48685_4.
- D-Xylonate -> H2O + 2-Dehydro-3-deoxy-D-xylonate in the cytosol. D-Xylonate hydro-lyase (EC 4.2.1.82), encoded by TRUNC_070__k141_20443_144.

coenzyme B biosynthesis
- H+ + CoA + Homocitrate <-> H2O + Acetyl-CoA + 2-Oxoglutarate in the cytosol. acetyl-CoA:2-oxoglutarate C-acetyltransferase (thioester-hydrolysing, carboxymethyl forming) (EC 2.3.3.14), encoded by TRUNC_070__k141_10972_25.

FeMo cofactor biosynthesis
- H+ + CoA + Homocitrate <-> H2O + Acetyl-CoA + 2-Oxoglutarate in the cytosol. acetyl-CoA:2-oxoglutarate C-acetyltransferase (thioester-hydrolysing, carboxymethyl forming) (EC 2.3.3.14), encoded by TRUNC_070__k141_10972_25.

oxalate degradation IV
- 2 H+ + O2 + Oxalate -> 2 CO2 + H2O2 in the cytosol. oxalate:oxygen oxidoreductase (EC 1.2.3.4), encoded by TRUNC_070__k141_33473_18 or TRUNC_070__k141_51470_7.

ethylene biosynthesis III (microbes)
- 2 H+ + 2 O2- -> H2O2 + O2 in the cytosol. Superoxide:superoxide oxidoreductase (EC 1.15.1.1), encoded by TRUNC_070__k141_16170_26.

UDP-alpha-D-glucuronate biosynthesis (from UDP-glucose)
- H2O + 2 NAD + UDP-glucose <-> 3 H+ + 2 NADH + UDPglucuronate in the cytosol. UDP-glucose:NAD+ 6-oxidoreductase (EC 1.1.1.22), encoded by TRUNC_070__k141_10972_3.

teichuronic acid biosynthesis (B. subtilis 168)
- H2O + 2 NAD + UDP-glucose <-> 3 H+ + 2 NADH + UDPglucuronate in the cytosol. UDP-glucose:NAD+ 6-oxidoreductase (EC 1.1.1.22), encoded by TRUNC_070__k141_10972_3.
- UDP-N-acetylglucosamine <-> UDP-N-acetyl-D-galactosamine in the cytosol. UDP-N-acetyl-D-glucosamine 4-epimerase (EC 5.1.3.7), encoded by TRUNC_070__k141_21507_31.

type I lipoteichoic acid biosynthesis (S. aureus)
- UTP + Glucose-1-phosphate <-> PPi + UDP-glucose in the cytosol. UTP:alpha-D-glucose-1-phosphate uridylyltransferase (EC 2.7.7.64, 2.7.7.9), encoded by TRUNC_070__k141_50134_142.
- UTP + beta-L-Arabinose 1-phosphate <-> PPi + UDP-L-arabinose in the cytosol. UTP:beta-L-arabinose-1-phosphate uridylyltransferase (EC 2.7.7.64, 2.7.7.9), encoded by TRUNC_070__k141_50134_142.

heme b biosynthesis I (aerobic)
- Fe2+ + Protoporphyrin <-> 2 H+ + Heme in the cytosol. protoheme ferro-lyase (protoporphyrin-forming) (EC 4.98.1.1), encoded by TRUNC_070__k141_50134_46.

heme b biosynthesis V (aerobic)
- Fe2+ + Protoporphyrin <-> 2 H+ + Heme in the cytosol. protoheme ferro-lyase (protoporphyrin-forming) (EC 4.98.1.1), encoded by TRUNC_070__k141_50134_46.

heme b biosynthesis II (oxygen-independent)
- Fe2+ + Protoporphyrin <-> 2 H+ + Heme in the cytosol. protoheme ferro-lyase (protoporphyrin-forming) (EC 4.98.1.1), encoded by TRUNC_070__k141_50134_46.

glyoxylate cycle
- NAD + L-Malate <-> H+ + NADH + Oxaloacetate in the cytosol. (S)-malate:NAD+ oxidoreductase (EC 1.1.1.37), encoded by TRUNC_070__k141_49171_18.
- NAD + 3-(3,5-Diiodo-4-hydroxyphenyl)lactate <-> H+ + NADH + 3,5-Diiodo-4-hydroxyphenylpyruvate in the cytosol. 3-(3,5-Diiodo-4-hydroxyphenyl)lactate:NAD+ oxidoreductase (EC 1.1.1.37), encoded by TRUNC_070__k141_49171_18.

CO2 fixation into oxaloacetate (anaplerotic)
- CO2 + H2O + Phosphoenolpyruvate -> H+ + Phosphate + Oxaloacetate in the cytosol. phosphate:oxaloacetate carboxy-lyase (adding phosphate;phosphoenolpyruvate-forming) (EC 4.1.1.31), encoded by TRUNC_070__k141_21507_121.

glycine biosynthesis III
- Glyoxalate + L-Alanine -> Pyruvate + Glycine in the cytosol. L-Alanine:glyoxylate aminotransferase (EC 2.6.1.44), encoded by TRUNC_070__k141_20443_64 or TRUNC_070__k141_20443_72 or TRUNC_070__k141_26498_12 or TRUNC_070__k141_49171_5 or TRUNC_070__k141_50134_84.

L-threonine degradation II
- Acetyl-CoA + Glycine <-> CoA + 2-Amino-acetoacetate in the cytosol. Acetyl-CoA:glycine C-acetyltransferase (EC 2.3.1.29), encoded by TRUNC_070__k141_22112_26 or TRUNC_070__k141_50134_137.
- Acetyl-CoA + Glycine <-> CoA + L-2-Amino-acetoacetate in the cytosol. Acetyl-CoA:glycine C-acetyltransferase (EC 2.3.1.29), encoded by TRUNC_070__k141_22112_26 or TRUNC_070__k141_50134_137.

L-alanine degradation IV
- H2O + NAD + L-Alanine -> Pyruvate + H+ + NH3 + NADH in the cytosol. L-Alanine:NAD+ oxidoreductase (deaminating) (EC 1.4.1.1), encoded by TRUNC_070__k141_20443_60.

CMP-N-acetylneuraminate biosynthesis II (bacteria)
- H2O + UDP-N-acetylglucosamine -> UDP + N-Acetyl-D-mannosamine in the cytosol. UDP-N-acetyl-D-glucosamine 2-epimerase (EC 5.1.3.14), no gene assigned.

UDP-N-acetyl-D-galactosamine biosynthesis I
- UDP-N-acetylglucosamine <-> UDP-N-acetyl-D-galactosamine in the cytosol. UDP-N-acetyl-D-glucosamine 4-epimerase (EC 5.1.3.7), encoded by TRUNC_070__k141_21507_31.

UDP-2,3-diacetamido-2,3-dideoxy-alpha-D-mannuronate biosynthesis
- H2O + 2 NAD + UDP-N-acetylglucosamine <-> 3 H+ + 2 NADH + UDP-N-acetyl-D-glucosaminouronate in the cytosol. UDP-N-acetyl-D-glucosamine:NAD+ 6-oxidoreductase (EC 1.1.1.136), encoded by TRUNC_070__k141_22112_3.

UDP-N-acetyl-alpha-D-galactosaminuronate biosynthesis
- H2O + 2 NAD + UDP-N-acetylglucosamine <-> 3 H+ + 2 NADH + UDP-N-acetyl-D-glucosaminouronate in the cytosol. UDP-N-acetyl-D-glucosamine:NAD+ 6-oxidoreductase (EC 1.1.1.136), encoded by TRUNC_070__k141_22112_3.

6-hydroxymethyl-dihydropterin diphosphate biosynthesis III (Chlamydia)
- 3 H2O + GTP -> 3 H+ + PPi + Formate + 2,5-Diamino-6-(5'-phosphoribosylamino)-4-pyrimidineone in the cytosol. GTP 7,8-8,9-dihydrolase (diphosphate-forming) (EC 3.5.4.25), encoded by TRUNC_070__k141_20443_21.

toxoflavin biosynthesis
- 3 H2O + GTP -> 3 H+ + PPi + Formate + 2,5-Diamino-6-(5'-phosphoribosylamino)-4-pyrimidineone in the cytosol. GTP 7,8-8,9-dihydrolase (diphosphate-forming) (EC 3.5.4.25), encoded by TRUNC_070__k141_20443_21.

crotonyl-CoA/ethylmalonyl-CoA/hydroxybutyryl-CoA cycle (engineered)
- Malyl-CoA <-> Glyoxalate + Acetyl-CoA in the cytosol. (3S)-3-carboxy-3-hydroxypropanoyl-CoA glyoxylate-lyase (acetyl-CoA-forming) (EC 4.1.3.24), encoded by TRUNC_070__k141_13458_21.
- H+ + Glyoxalate + Propionyl-CoA <-> L-erythro-3-Methylmalyl-CoA in the cytosol. L-erythro-3-Methylmalyl-CoA glyoxylate-lyase (propanoyl-CoA-forming) (EC 4.1.3.24), encoded by TRUNC_070__k141_13458_21.

L-homoserine biosynthesis
- ATP + L-Aspartate <-> ADP + 4-Phospho-L-aspartate in the cytosol. ATP:L-aspartate 4-phosphotransferase (EC 2.7.2.4), no gene assigned.
- Phosphate + NADP + L-Aspartate4-semialdehyde <-> H+ + NADPH + 4-Phospho-L-aspartate in the cytosol. L-Aspartate-4-semialdehyde:NADP+ oxidoreductase (phosphorylating) (EC 1.2.1.11), encoded by TRUNC_070__k141_21507_21.

ectoine biosynthesis
- ATP + L-Aspartate <-> ADP + 4-Phospho-L-aspartate in the cytosol. ATP:L-aspartate 4-phosphotransferase (EC 2.7.2.4), no gene assigned.
- Phosphate + NADP + L-Aspartate4-semialdehyde <-> H+ + NADPH + 4-Phospho-L-aspartate in the cytosol. L-Aspartate-4-semialdehyde:NADP+ oxidoreductase (phosphorylating) (EC 1.2.1.11), encoded by TRUNC_070__k141_21507_21.

spermidine biosynthesis II
- ATP + L-Aspartate <-> ADP + 4-Phospho-L-aspartate in the cytosol. ATP:L-aspartate 4-phosphotransferase (EC 2.7.2.4), no gene assigned.
- Phosphate + NADP + L-Aspartate4-semialdehyde <-> H+ + NADPH + 4-Phospho-L-aspartate in the cytosol. L-Aspartate-4-semialdehyde:NADP+ oxidoreductase (phosphorylating) (EC 1.2.1.11), encoded by TRUNC_070__k141_21507_21.

PWY-6559-2
- ATP + L-Aspartate <-> ADP + 4-Phospho-L-aspartate in the cytosol. ATP:L-aspartate 4-phosphotransferase (EC 2.7.2.4), no gene assigned.
- Phosphate + NADP + L-Aspartate4-semialdehyde <-> H+ + NADPH + 4-Phospho-L-aspartate in the cytosol. L-Aspartate-4-semialdehyde:NADP+ oxidoreductase (phosphorylating) (EC 1.2.1.11), encoded by TRUNC_070__k141_21507_21.

norspermidine biosynthesis
- ATP + L-Aspartate <-> ADP + 4-Phospho-L-aspartate in the cytosol. ATP:L-aspartate 4-phosphotransferase (EC 2.7.2.4), no gene assigned.
- Phosphate + NADP + L-Aspartate4-semialdehyde <-> H+ + NADPH + 4-Phospho-L-aspartate in the cytosol. L-Aspartate-4-semialdehyde:NADP+ oxidoreductase (phosphorylating) (EC 1.2.1.11), encoded by TRUNC_070__k141_21507_21.

grixazone biosynthesis
- ATP + L-Aspartate <-> ADP + 4-Phospho-L-aspartate in the cytosol. ATP:L-aspartate 4-phosphotransferase (EC 2.7.2.4), no gene assigned.
- Phosphate + NADP + L-Aspartate4-semialdehyde <-> H+ + NADPH + 4-Phospho-L-aspartate in the cytosol. L-Aspartate-4-semialdehyde:NADP+ oxidoreductase (phosphorylating) (EC 1.2.1.11), encoded by TRUNC_070__k141_21507_21.

L-methionine biosynthesis IV
- ATP + L-Aspartate <-> ADP + 4-Phospho-L-aspartate in the cytosol. ATP:L-aspartate 4-phosphotransferase (EC 2.7.2.4), no gene assigned.
- Phosphate + NADP + L-Aspartate4-semialdehyde <-> H+ + NADPH + 4-Phospho-L-aspartate in the cytosol. L-Aspartate-4-semialdehyde:NADP+ oxidoreductase (phosphorylating) (EC 1.2.1.11), encoded by TRUNC_070__k141_21507_21.

cremeomycin biosynthesis
- ATP + L-Aspartate <-> ADP + 4-Phospho-L-aspartate in the cytosol. ATP:L-aspartate 4-phosphotransferase (EC 2.7.2.4), no gene assigned.
- Phosphate + NADP + L-Aspartate4-semialdehyde <-> H+ + NADPH + 4-Phospho-L-aspartate in the cytosol. L-Aspartate-4-semialdehyde:NADP+ oxidoreductase (phosphorylating) (EC 1.2.1.11), encoded by TRUNC_070__k141_21507_21.

L-asparagine biosynthesis I
- NH3 + ATP + L-Aspartate -> 2 H+ + AMP + PPi + L-Asparagine in the cytosol. L-Aspartate:ammonia ligase (AMP-forming) (EC 6.3.5.4), encoded by TRUNC_070__k141_13458_6.
- H2O + ATP + L-Glutamine + L-Aspartate -> 2 H+ + AMP + PPi + L-Glutamate + L-Asparagine in the cytosol. L-aspartate:L-glutamine amido-ligase (AMP-forming) (EC 6.3.5.4), encoded by TRUNC_070__k141_13458_6.

L-asparagine biosynthesis II
- NH3 + ATP + L-Aspartate -> 2 H+ + AMP + PPi + L-Asparagine in the cytosol. L-Aspartate:ammonia ligase (AMP-forming) (EC 6.3.5.4), encoded by TRUNC_070__k141_13458_6.

L-asparagine degradation I
- L-Aspartate -> NH3 + Fumarate in the cytosol. L-Aspartate ammonia-lyase (EC 4.3.1.1), encoded by TRUNC_070__k141_21507_65 or TRUNC_070__k141_22112_12.

L-glutamine degradation I
- L-Aspartate -> NH3 + Fumarate in the cytosol. L-Aspartate ammonia-lyase (EC 4.3.1.1), encoded by TRUNC_070__k141_21507_65 or TRUNC_070__k141_22112_12.

L-glutamate biosynthesis I
- L-Aspartate -> NH3 + Fumarate in the cytosol. L-Aspartate ammonia-lyase (EC 4.3.1.1), encoded by TRUNC_070__k141_21507_65 or TRUNC_070__k141_22112_12.

glutaminyl-tRNAgln biosynthesis via transamidation
- L-Aspartate -> NH3 + Fumarate in the cytosol. L-Aspartate ammonia-lyase (EC 4.3.1.1), encoded by TRUNC_070__k141_21507_65 or TRUNC_070__k141_22112_12.

PWY-8419
- L-Aspartate -> NH3 + Fumarate in the cytosol. L-Aspartate ammonia-lyase (EC 4.3.1.1), encoded by TRUNC_070__k141_21507_65 or TRUNC_070__k141_22112_12.

glutathione biosynthesis
- ATP + Glycine + gamma-Glutamylcysteine -> H+ + ADP + Phosphate + GSH in the cytosol. gamma-L-Glutamyl-L-cysteine:glycine ligase (ADP-forming) (EC 6.3.2.3), encoded by TRUNC_070__k141_10972_52.

ophthalmate biosynthesis
- ATP + Glycine + gamma-Glutamylcysteine -> H+ + ADP + Phosphate + GSH in the cytosol. gamma-L-Glutamyl-L-cysteine:glycine ligase (ADP-forming) (EC 6.3.2.3), encoded by TRUNC_070__k141_10972_52.

dissimilatory sulfate reduction I (to hydrogen sufide))
- ATP + Sulfate <-> PPi + APS in the cytosol. ATP:sulfate adenylyltransferase (EC 2.7.7.4), encoded by TRUNC_070__k141_16170_39 and TRUNC_070__k141_16170_40.
- ATP + Selenate -> H+ + PPi + Adenylylselenate in the cytosol. ATP:selenate adenylyltransferase (EC 2.7.7.4), encoded by TRUNC_070__k141_16170_39 and TRUNC_070__k141_16170_40.

sulfite oxidation III
- ATP + Sulfate <-> PPi + APS in the cytosol. ATP:sulfate adenylyltransferase (EC 2.7.7.4), encoded by TRUNC_070__k141_16170_39 and TRUNC_070__k141_16170_40.
- ATP + Selenate -> H+ + PPi + Adenylylselenate in the cytosol. ATP:selenate adenylyltransferase (EC 2.7.7.4), encoded by TRUNC_070__k141_16170_39 and TRUNC_070__k141_16170_40.

sulfate activation for sulfonation
- ATP + Sulfate <-> PPi + APS in the cytosol. ATP:sulfate adenylyltransferase (EC 2.7.7.4), encoded by TRUNC_070__k141_16170_39 and TRUNC_070__k141_16170_40.
- ATP + Selenate -> H+ + PPi + Adenylylselenate in the cytosol. ATP:selenate adenylyltransferase (EC 2.7.7.4), encoded by TRUNC_070__k141_16170_39 and TRUNC_070__k141_16170_40.

5,6-dimethylbenzimidazole biosynthesis I (aerobic)
- ATP + Riboflavin -> H+ + ADP + FMN in the cytosol. ATP:riboflavin 5'-phosphotransferase (EC 2.7.1.26), encoded by TRUNC_070__k141_40894_28.

roseoflavin biosynthesis
- ATP + Riboflavin -> H+ + ADP + FMN in the cytosol. ATP:riboflavin 5'-phosphotransferase (EC 2.7.1.26), encoded by TRUNC_070__k141_40894_28.

D-cycloserine biosynthesis
- Acetyl-CoA + L-Serine -> CoA + O-Acetyl-L-serine in the cytosol. acetyl-CoA:L-serine O-acetyltransferase (EC 2.3.1.30), encoded by TRUNC_070__k141_12914_19 or TRUNC_070__k141_21507_135.

thiamine salvage I
- H+ + ATP + Thiamine phosphate -> TPP + ADP in the cytosol. ATP:thiamin-phosphate phosphotransferase (EC 2.7.4.16), encoded by TRUNC_070__k141_20443_24.

L-homophenylalanine biosynthesis
- 2-Oxoglutarate + L-Phenylalanine <-> L-Glutamate + Phenylpyruvate in the cytosol. L-Phenylalanine:2-oxoglutarate aminotransferase (EC 2.6.1.1, 2.6.1.57, 2.6.1.27), encoded by TRUNC_070__k141_49171_5 or TRUNC_070__k141_55353_4.

staphyloxanthin biosynthesis
- 2 Farnesyldiphosphate -> H+ + PPi + Presqualene diphosphate in the cytosol. Farnesyl-diphosphate:farnesyl-diphosphate farnesyltransferase (EC 2.5.1.21), encoded by TRUNC_070__k141_51470_16.

4,4'-diapolycopenedioate biosynthesis
- 2 Farnesyldiphosphate -> H+ + PPi + Presqualene diphosphate in the cytosol. Farnesyl-diphosphate:farnesyl-diphosphate farnesyltransferase (EC 2.5.1.21), encoded by TRUNC_070__k141_51470_16.

L-alanine degradation II (to D-lactate)
- NAD + D-Lactate <-> Pyruvate + H+ + NADH in the cytosol. (R)-Lactate:NAD+ oxidoreductase (EC 1.1.1.28), encoded by TRUNC_070__k141_2431_16.

vancomycin resistance I
- NAD + D-Lactate <-> Pyruvate + H+ + NADH in the cytosol. (R)-Lactate:NAD+ oxidoreductase (EC 1.1.1.28), encoded by TRUNC_070__k141_2431_16.

PWY-8274
- NAD + D-Lactate <-> Pyruvate + H+ + NADH in the cytosol. (R)-Lactate:NAD+ oxidoreductase (EC 1.1.1.28), encoded by TRUNC_070__k141_2431_16.

L-carnitine degradation III
- H2O + NADP + Acetaldehyde -> 2 H+ + NADPH + Acetate in the cytosol. Acetaldehyde:NADP+ oxidoreductase (EC 1.2.1.4), encoded by TRUNC_070__k141_48685_4.
- H2O + NADP + 6-Oxohexanoate <-> 2 H+ + NADPH + Adipate in the cytosol. 6-Oxohexanoate:NADP oxidoreductase (EC 1.2.1.4), encoded by TRUNC_070__k141_48685_4.

4-aminobutanoate degradation I
- H2O + NAD + 4-Oxobutanoate -> 2 H+ + NADH + Succinate in the cytosol. Succinate-semialdehyde:NAD+ oxidoreductase (EC 1.2.1.24), encoded by TRUNC_070__k141_48685_4.

N-methylpyrrolidone degradation
- H2O + NAD + 4-Oxobutanoate -> 2 H+ + NADH + Succinate in the cytosol. Succinate-semialdehyde:NAD+ oxidoreductase (EC 1.2.1.24), encoded by TRUNC_070__k141_48685_4.

4-hydroxyphenylacetate degradation
- H2O + NADP + 4-Oxobutanoate -> 2 H+ + NADPH + Succinate in the cytosol. Succinate-semialdehyde:NADP+ oxidoreductase (EC 1.2.1.79), encoded by TRUNC_070__k141_48685_4.
- H2O + NAD + 5-Carboxymethyl-2-hydroxymuconic semialdehyde <-> 2 H+ + NADH + 5-Carboxymethyl-2-hydroxymuconate in the cytosol. 5-carboxymethyl-2-hydroxymuconic-semialdehyde:NAD+ oxidoreductase (EC 1.2.1.60), encoded by TRUNC_070__k141_48685_4.

nicotine degradation I (pyridine pathway)
- H2O + NADP + 4-Oxobutanoate -> 2 H+ + NADPH + Succinate in the cytosol. Succinate-semialdehyde:NADP+ oxidoreductase (EC 1.2.1.79), encoded by TRUNC_070__k141_48685_4.

4-aminobutanoate degradation II
- H2O + NADP + 4-Oxobutanoate -> 2 H+ + NADPH + Succinate in the cytosol. Succinate-semialdehyde:NADP+ oxidoreductase (EC 1.2.1.79), encoded by TRUNC_070__k141_48685_4.

nicotine degradation II (pyrrolidine pathway)
- H2O + NADP + 4-Oxobutanoate -> 2 H+ + NADPH + Succinate in the cytosol. Succinate-semialdehyde:NADP+ oxidoreductase (EC 1.2.1.79), encoded by TRUNC_070__k141_48685_4.

jadomycin biosynthesis
- ATP + Acetyl-CoA + H2CO3 -> H+ + ADP + Phosphate + Malonyl-CoA in the cytosol. Acetyl-CoA:carbon-dioxide ligase (ADP-forming) (EC 6.4.1.2), encoded by TRUNC_070__k141_21507_57.

glycine biosynthesis IV
- L-Threonine -> Glycine + Acetaldehyde in the cytosol. L-threonine acetaldehyde-lyase (glycine-forming) (EC 4.1.2.48, 4.1.2.5), no gene assigned.
- L-Allothreonine <-> Glycine + Acetaldehyde in the cytosol. L-Allothreonine acetaldehyde-lyase (EC 4.1.2.48, 4.1.2.5), no gene assigned.

L-threonine degradation IV
- L-Threonine -> Glycine + Acetaldehyde in the cytosol. L-threonine acetaldehyde-lyase (glycine-forming) (EC 4.1.2.48, 4.1.2.5), no gene assigned.
- L-Allothreonine <-> Glycine + Acetaldehyde in the cytosol. L-Allothreonine acetaldehyde-lyase (EC 4.1.2.48, 4.1.2.5), no gene assigned.